One subsystem of Generated by homology with MetaCyc database (JunGeng/Microbiota-D3), a genome-scale metabolic model of Roseburia inulinivorans DSM 16841: 7 reactions and 7 genes.

- L-aspartate 4-semialdehyde + pyruvate -> (2S,4S)-4-hydroxy-2,3,4,5-tetrahydrodipicolinate + H+ + H2O in the system. 4-hydroxy-tetrahydrodipicolinate synthase (EC 4.3.3.7), encoded by dapA. PMID 20503968.
- (2S,4S)-4-hydroxy-2,3,4,5-tetrahydrodipicolinate + NADH-P-OR-NOP + H+ -> (S)-2,3,4,5-tetrahydrodipicolinate + NAD(P)+ + H2O in the system. 4-hydroxy-tetrahydrodipicolinate reductase (EC 1.17.1.8), encoded by dapB. PMID 4378965.
- 2-oxoglutarate + L,L-diaminopimelate <-> (S)-2,3,4,5-tetrahydrodipicolinate + L-glutamate + H+ + H2O in the system. L,L-diaminopimelate aminotransferase (EC 2.6.1.83), encoded by LK408_RS01725.
- L,L-diaminopimelate <-> meso-diaminopimelate in the system. diaminopimelate epimerase (EC 5.1.1.7), encoded by dapF or dapF.
- meso-diaminopimelate + H+ -> CO2 + L-lysine in the system. diaminopimelate decarboxylase (EC 4.1.1.20), encoded by LK408_RS14260.
- ATP + L-aspartate -> ADP + L-aspartyl-4-phosphate in the system. aspartate kinase;aspartokinase (EC 2.7.2.4), encoded by LK408_RS03445.
- L-aspartate 4-semialdehyde + NADP+ + phosphate <-> L-aspartyl-4-phosphate + NADPH + H+ in the system. aspartate semialdehyde dehydrogenase;aspartate-beta-semialdehyde dehydrogenase;aspartate-semialdehyde dehydrogenase (EC 1.2.1.11), encoded by asd.

Genes: dapA, dapF, LK408_RS14260, dapB, LK408_RS03445, asd, LK408_RS01725

Subsystem: L-lysine biosynthesis VI